Folate biosynthesis - Pantoea vagans FDAARGOS_160
KEGG pathway pagg00790
Organism: Pantoea vagans FDAARGOS_160 (Prokaryotes > Bacteria > Enterobacteria > Pantoea)
The steps and any description are KEGG's general ones. This genome's genes are matched to them by orthology.
Class: Metabolism > Metabolism of cofactors and vitamins

[Tetrahydrofolate biosynthesis, GTP => THF (module M00126, complete in this genome)]
Step 1: GTP => Formamidopyrimidine nucleoside triphosphate. GTP + H2O <=> Formamidopyrimidine nucleoside triphosphate (R00428, EC 3.5.4.16). Catalysed by GTP cyclohydrolase IA: AL522_17050.
Step 2: Formamidopyrimidine nucleoside triphosphate => 2,5-Diaminopyrimidine nucleoside triphosphate. Formamidopyrimidine nucleoside triphosphate + H2O <=> 2,5-Diaminopyrimidine nucleoside triphosphate + Formate (R05046, EC 3.5.4.16). Catalysed by GTP cyclohydrolase IA: AL522_17050.
Step 3: 2,5-Diaminopyrimidine nucleoside triphosphate <=> 2,5-Diamino-6-(5'-triphosphoryl-3',4'-trihydroxy-2'-oxopentyl)-amino-4-oxopyrimidine (R05048, EC 3.5.4.16). Catalysed by GTP cyclohydrolase IA: AL522_17050.
Step 4: 2,5-Diamino-6-(5'-triphosphoryl-3',4'-trihydroxy-2'-oxopentyl)-amino-4-oxopyrimidine => 7,8-Dihydroneopterin 3'-triphosphate. 7,8-Dihydroneopterin 3'-triphosphate + H2O <=> 2,5-Diamino-6-(5'-triphosphoryl-3',4'-trihydroxy-2'-oxopentyl)-amino-4-oxopyrimidine (R04639, EC 3.5.4.16). Catalysed by GTP cyclohydrolase IA: AL522_17050.
Step 5: 7,8-Dihydroneopterin 3'-triphosphate => Dihydroneopterin phosphate. 7,8-Dihydroneopterin 3'-triphosphate + H2O <=> Dihydroneopterin phosphate + Diphosphate (R04638, EC 3.6.1.67). Catalysed by dihydroneopterin triphosphate diphosphatase: AL522_15475.
Step 6: Dihydroneopterin phosphate => 7,8-Dihydroneopterin. Reaction R04621. No gene is listed for this step.
Step 7: 7,8-Dihydroneopterin => 6-(Hydroxymethyl)-7,8-dihydropterin. 7,8-Dihydroneopterin <=> Glycolaldehyde + 6-(Hydroxymethyl)-7,8-dihydropterin (R03504, EC 4.1.2.25). Catalysed by 7,8-dihydroneopterin aldolase/epimerase/oxygenase: folB (AL522_20460).
Step 8: 6-(Hydroxymethyl)-7,8-dihydropterin => 6-Hydroxymethyl-7,8-dihydropterin diphosphate. ATP + 6-(Hydroxymethyl)-7,8-dihydropterin <=> AMP + 6-Hydroxymethyl-7,8-dihydropterin diphosphate (R03503, EC 2.7.6.3). Catalysed by 2-amino-4-hydroxy-6-hydroxymethyldihydropteridine diphosphokinase: folK (AL522_07840).
Step 9: From the product of step 7: 6-(Hydroxymethyl)-7,8-dihydropterin => Dihydropteroate. 6-(Hydroxymethyl)-7,8-dihydropterin + 4-Aminobenzoate <=> Dihydropteroate + H2O (R03066, EC 2.5.1.15). Catalysed by dihydropteroate synthase: AL522_06490.
Step 10: From the product of step 8: 6-Hydroxymethyl-7,8-dihydropterin diphosphate => Dihydropteroate. 6-Hydroxymethyl-7,8-dihydropterin diphosphate + 4-Aminobenzoate <=> Diphosphate + Dihydropteroate (R03067, EC 2.5.1.15). Catalysed by dihydropteroate synthase: AL522_06490.
Step 11: Dihydropteroate => Dihydrofolate. ATP + Dihydropteroate + L-Glutamate <=> ADP + Orthophosphate + Dihydrofolate (R02237, EC 6.3.2.12, 6.3.2.17). Catalysed by dihydrofolate synthase / folylpolyglutamate synthase: AL522_17660.
Step 12: Dihydrofolate <=> Tetrahydrofolate. Tetrahydrofolate + NAD+ <=> Dihydrofolate + NADH + H+ (R00936, EC 1.5.1.3). Catalysed by dihydrofolate reductase: AL522_07405. Alternatively: Tetrahydrofolate + NADP+ <=> Dihydrofolate + NADPH + H+ (R00939, EC 1.5.1.3). Catalysed by dihydrofolate reductase: AL522_07405.

[PreQ1 biosynthesis, GTP => 7-Aminomethyl-7-deazaguanine (module M00988, complete in this genome)]
Step 1: GTP => Formamidopyrimidine nucleoside triphosphate. Reaction R00428 (AL522_17050), as in step 1 of module M00126.
Step 2: Formamidopyrimidine nucleoside triphosphate => 2,5-Diaminopyrimidine nucleoside triphosphate. Reaction R05046 (AL522_17050), as in step 2 of module M00126.
Step 3: 2,5-Diaminopyrimidine nucleoside triphosphate => 2,5-Diamino-6-(5'-triphosphoryl-3',4'-trihydroxy-2'-oxopentyl)-amino-4-oxopyrimidine. Reaction R05048 (AL522_17050), as in step 3 of module M00126.
Step 4: 2,5-Diamino-6-(5'-triphosphoryl-3',4'-trihydroxy-2'-oxopentyl)-amino-4-oxopyrimidine => 7,8-Dihydroneopterin 3'-triphosphate. Reaction R04639 (AL522_17050), as in step 4 of module M00126.
Step 5: 7,8-Dihydroneopterin 3'-triphosphate => 6-Carboxy-5,6,7,8-tetrahydropterin. 7,8-Dihydroneopterin 3'-triphosphate + H2O <=> 6-Carboxy-5,6,7,8-tetrahydropterin + Acetaldehyde + Triphosphate (R09959, EC 4.1.2.50). Catalysed by 6-pyruvoyltetrahydropterin/6-carboxytetrahydropterin synthase: queD (AL522_19385).
Step 6: 6-Carboxy-5,6,7,8-tetrahydropterin => 7-Carboxy-7-carbaguanine. 6-Carboxy-5,6,7,8-tetrahydropterin <=> 7-Carboxy-7-carbaguanine + Ammonia (R10002, EC 4.3.99.3). Catalysed by 7-carboxy-7-deazaguanine synthase: AL522_19390.
Step 7: 7-Carboxy-7-carbaguanine => 7-Cyano-7-carbaguanine. 2 ATP + Ammonia + 7-Carboxy-7-carbaguanine <=> 2 AMP + 2 Diphosphate + 7-Cyano-7-carbaguanine (R09978, EC 6.3.4.20). Catalysed by 7-cyano-7-deazaguanine synthase: AL522_09250.
Step 8: 7-Cyano-7-carbaguanine => 7-Aminomethyl-7-carbaguanine. 7-Aminomethyl-7-carbaguanine + 2 NADP+ <=> 7-Cyano-7-carbaguanine + 2 NADPH + 2 H+ (R07605, EC 1.7.1.13). Catalysed by 7-cyano-7-deazaguanine reductase: AL522_19540.

[Molybdenum cofactor biosynthesis, GTP => molybdenum cofactor (module M00880, complete in this genome)]
Step 1: GTP => (8S)-3',8-Cyclo-7,8-dihydroguanosine 5'-triphosphate. GTP + S-Adenosyl-L-methionine + Reduced acceptor <=> (8S)-3',8-Cyclo-7,8-dihydroguanosine 5'-triphosphate + 5'-Deoxyadenosine + L-Methionine + Acceptor (R09394, EC 4.1.99.22). Catalysed by GTP 3',8-cyclase: AL522_10310.
Step 2: (8S)-3',8-Cyclo-7,8-dihydroguanosine 5'-triphosphate => Precursor Z. (8S)-3',8-Cyclo-7,8-dihydroguanosine 5'-triphosphate + H2O <=> Precursor Z + Diphosphate (R11372, EC 4.6.1.17). Catalysed by cyclic pyranopterin monophosphate synthase: moaC (AL522_10320).
Step 3: Precursor Z => Molybdopterin. Precursor Z + 2 Thiocarboxy-[sulfur-carrier protein] <=> Molybdopterin + 2 Sulfur-carrier protein (R09395, EC 2.8.1.12). Catalysed by molybdopterin synthase catalytic subunit: AL522_10330.
Step 4: Molybdopterin => Adenylated molybdopterin. ATP + Molybdopterin <=> Diphosphate + Adenylated molybdopterin (R09726, EC 2.7.7.75). Catalysed by molybdopterin adenylyltransferase: moaB (AL522_10315); molybdopterin adenylyltransferase: AL522_07320.
Step 5: Adenylated molybdopterin => Molybdoenzyme molybdenum cofactor. Adenylated molybdopterin + Molybdate <=> Molybdoenzyme molybdenum cofactor + AMP + H2O (R09735, EC 2.10.1.1). Catalysed by molybdopterin molybdotransferase: AL522_10670.

[Further reactions]
  GTP => 2,5-Diamino-6-(5-phospho-D-ribosylamino)pyrimidin-4(3H)-one. GTP + 4 H2O <=> Formate + 2,5-Diamino-6-(5-phospho-D-ribosylamino)pyrimidin-4(3H)-one + 2 Orthophosphate (R00425, EC 3.5.4.25). Catalysed by GTP cyclohydrolase II: ribA (AL522_14685).
  7,8-Dihydroneopterin 3'-triphosphate => 6-Pyruvoyltetrahydropterin. 7,8-Dihydroneopterin 3'-triphosphate <=> 6-Pyruvoyltetrahydropterin + Triphosphate (R04286, EC 4.2.3.12). Catalysed by 6-pyruvoyltetrahydropterin/6-carboxytetrahydropterin synthase: queD.
  7,8-Dihydroneopterin => 7,8-Dihydroxanthopterin. 7,8-Dihydroneopterin + Oxygen <=> 7,8-Dihydroxanthopterin + Formate + Glycolaldehyde (R11037, EC 1.13.11.81). Catalysed by 7,8-dihydroneopterin aldolase/epimerase/oxygenase: folB.
  7,8-Dihydroneopterin <=> 7,8-Dihydromonapterin (R11073, EC 5.1.99.8). Catalysed by 7,8-dihydroneopterin aldolase/epimerase/oxygenase: folB.
  Dihydrofolate <=> Folate. Dihydrofolate + NAD+ <=> Folate + NADH + H+ (R02235, EC 1.5.1.3). Catalysed by dihydrofolate reductase: AL522_07405.
  Folate => Tetrahydrofolate. Tetrahydrofolate + 2 NAD+ <=> Folate + 2 NADH + 2 H+ (R00937, EC 1.5.1.3). Catalysed by dihydrofolate reductase: AL522_07405.
  Tetrahydrofolate <=> THF-L-glutamate. ATP + Tetrahydrofolate + L-Glutamate <=> ADP + Orthophosphate + THF-L-glutamate (R00942, EC 6.3.2.17). Catalysed by dihydrofolate synthase / folylpolyglutamate synthase: AL522_17660.
  Folate => Tetrahydrofolate. Tetrahydrofolate + 2 NADP+ <=> Folate + 2 NADPH + 2 H+ (R00940, EC 1.5.1.3). Catalysed by dihydrofolate reductase: AL522_07405.
  Dihydrofolate <=> Folate. Dihydrofolate + NADP+ <=> Folate + NADPH + H+ (R02236, EC 1.5.1.3). Catalysed by dihydrofolate reductase: AL522_07405.
  7,8-Dihydrobiopterin => Tetrahydrobiopterin. Tetrahydrobiopterin + NADP+ <=> 7,8-Dihydrobiopterin + NADPH + H+ (R11765, EC 1.5.1.3). Catalysed by dihydrofolate reductase: AL522_07405.
  Molybdoenzyme molybdenum cofactor => Guanylyl molybdenum cofactor. Molybdoenzyme molybdenum cofactor + GTP <=> Guanylyl molybdenum cofactor + Diphosphate (R11581, EC 2.7.7.77). Catalysed by molybdenum cofactor guanylyltransferase: mobA (AL522_04305).
  Molybdoenzyme molybdenum cofactor => Cytidylyl molybdenum cofactor. Molybdoenzyme molybdenum cofactor + CTP <=> Cytidylyl molybdenum cofactor + Diphosphate (R11582, EC 2.7.7.76). Catalysed by molybdenum cofactor cytidylyltransferase: AL522_01240.
  Chorismate => 4-Amino-4-deoxychorismate. Chorismate + L-Glutamine <=> 4-Amino-4-deoxychorismate + L-Glutamate (R01716, EC 2.6.1.85). Catalysed by para-aminobenzoate synthetase component II: AL522_21770; para-aminobenzoate synthetase component I: pabB (AL522_15140).
  4-Amino-4-deoxychorismate => 4-Aminobenzoate. 4-Amino-4-deoxychorismate <=> 4-Aminobenzoate + Pyruvate (R05553, EC 4.1.3.38). Catalysed by 4-amino-4-deoxychorismate lyase: AL522_11830.
  THF-polyglutamate <=> THF-polyglutamate. ATP + THF-polyglutamate(n) + L-Glutamate <=> ADP + Orthophosphate + THF-polyglutamate(n+1) (R04241, EC 6.3.2.17). Catalysed by dihydrofolate synthase / folylpolyglutamate synthase: AL522_17660.

[Compounds on the reference map, across all species]
GTP; Tetrahydrofolate; 5-Phospho-alpha-D-ribose 1-diphosphate; 4-Hydroxybenzoate; Chorismate; Glycolaldehyde; Dihydrobiopterin; Tetrahydrobiopterin; Dihydrofolate; Folate; 4-Aminobenzoate; Sepiapterin; Dihydropteroate; 5,6,7,8-Tetrahydromethanopterin; 6-(Hydroxymethyl)-7,8-dihydropterin; 2,5-Diamino-6-(5-phospho-D-ribosylamino)pyrimidin-4(3H)-one; Pyrimidodiazepine; 7,8-Dihydrobiopterin; THF-polyglutamate; 6-Pyruvoyltetrahydropterin; 6-Lactoyl-5,6,7,8-tetrahydropterin; 6-Hydroxymethyl-7,8-dihydropterin diphosphate; 7,8-Dihydroneopterin; 7,8-Dihydroneopterin 3'-triphosphate; Formamidopyrimidine nucleoside triphosphate; 2,5-Diaminopyrimidine nucleoside triphosphate; Molybdopterin; Dihydroneopterin phosphate; Neopterin; 7,8-Dihydromethanopterin; 2,5-Diamino-6-(5'-triphosphoryl-3',4'-trihydroxy-2'-oxopentyl)-amino-4-oxopyrimidine; Biopterin; THF-L-glutamate; 4-Amino-4-deoxychorismate; 4a-Hydroxytetrahydrobiopterin; 7-Cyano-7-carbaguanine; 7-Aminomethyl-7-carbaguanine; Molybdoenzyme molybdenum cofactor; Precursor Z; Tetrahydrosarcinapterin; Adenylated molybdopterin; Guanylyl molybdenum cofactor; 6-Carboxy-5,6,7,8-tetrahydropterin; 7-Carboxy-7-carbaguanine; L-threo-Tetrahydrobiopterin; 4-(beta-D-Ribofuranosyl)aniline 5'-phosphate; N-[(7,8-Dihydropterin-6-yl)methyl]-4-(beta-D-ribofuranosyl)aniline 5'-phosphate; 7,8-Dihydroneopterin 2'-phosphate; 7,8-Dihydroneopterin 2',3'-cyclic phosphate; 5,6,7,8-Tetrahydromonapterin; 7,8-Dihydromonapterin; 7,8-Dihydroxanthopterin; 7,8-Dihydromonapterin 3'-triphosphate; 4-(beta-D-Ribofuranosyl)phenol 5'-phosphate; (8S)-3',8-Cyclo-7,8-dihydroguanosine 5'-triphosphate; Cytidylyl molybdenum cofactor; Thio-molybdenum cofactor; 6-(1'-Hydroxy-2'-oxopropyl)-tetrahydropterin

[Modules complete in this genome]
  Tetrahydrofolate biosynthesis, GTP => THF (M00126)
  Molybdenum cofactor biosynthesis, GTP => molybdenum cofactor (M00880)
  PreQ1 biosynthesis, GTP => 7-Aminomethyl-7-deazaguanine (M00988)

[Related pathways]
  Purine metabolism; Benzoate degradation; Phenylalanine, tyrosine and tryptophan biosynthesis; One carbon pool by folate; Methane metabolism
